EMBL GEMs Oligella urethralis DSM 7531: Folate Metabolism
Organism: Oligella urethralis DSM 7531
10 reactions and 7 genes.
The model file names no subsystems; reactions are grouped by the subsystem or pathway that their identifiers have in BiGG, VMH, KEGG or MetaCyc, so a group may be only a fragment of its pathway.

1. Glycolaldehyde dehydrogenase (GCALDD), EC 1.2.1.21
   Glycolaldehyde + H2O + Nicotinamide adenine dinucleotide -> Glycolate + 2 H+ + Nicotinamide adenine dinucleotide - reduced  (cytosol)

2. 2-amino-4-hydroxy-6-hydroxymethyldihydropteridine diphosphokinase (HPPK)
   ATP + 2 Amino 4 hydroxy 6 hydroxymethyl 7 8 dihydropteridine -> AMP + H+ + 2 Amino 4 hydroxy 6 hydroxymethyl 7 8 dihydropteridine diphosphate  (cytosol)
   Genes: folK

3. Dihydropteroate synthase (FOLD3), EC 2.5.1.15
   4-Aminobenzoate + 2 Amino 4 hydroxy 6 hydroxymethyl 7 8 dihydropteridine diphosphate -> Dihydropteroate + Diphosphate  (cytosol)
   Genes: folK or folP

4. Methylenetetrahydrofolate dehydrogenase (NADP) (MTHFD), EC 1.5.1.5
   5,10-Methylenetetrahydrofolate + Nicotinamide adenine dinucleotide phosphate <-> 5,10-Methenyltetrahydrofolate + Nicotinamide adenine dinucleotide phosphate - reduced  (cytosol)
   Genes: folD

5. Methenyltetrahydrofolate cyclohydrolase (MTHFC), EC 3.5.4.9
   H2O + 5,10-Methenyltetrahydrofolate <-> 10-Formyltetrahydrofolate + H+  (cytosol)
   Genes: folD

6. Formyltetrahydrofolate deformylase (FTHFD), EC 3.5.1.10
   10-Formyltetrahydrofolate + H2O -> Formate + H+ + 5,6,7,8-Tetrahydrofolate  (cytosol)
   Genes: purU

7. Formate-tetrahydrofolate ligase (FTHFLi), EC 6.3.4.3
   ATP + Formate + 5,6,7,8-Tetrahydrofolate -> 10-Formyltetrahydrofolate + ADP + Phosphate  (cytosol)
   Genes: folD

8. Tetrahydrofolate aminomethyltransferase (THFAT), EC 2.1.2.10
   H2O + 5,10-Methenyltetrahydrofolate -> 5-Formyltetrahydrofolate + H+  (cytosol)
   Genes: glyA

9. Aminomethyltransferase (FOMETRi), EC 2.1.2.10
   5-Formyltetrahydrofolate + H+ -> H2O + 5,10-Methenyltetrahydrofolate  (cytosol)
   Genes: DYH35_RS01960

10. 5 10 methylenetetrahydrofolatereductase  NADPH (MTHFR3), EC 1.5.1.20
   2 H+ + 5,10-Methylenetetrahydrofolate + Nicotinamide adenine dinucleotide phosphate - reduced -> 5-Methyltetrahydrofolate + Nicotinamide adenine dinucleotide phosphate  (cytosol)
   Genes: metF